CLIB215 (cdanielmachado/yeast_36_strains): NAD Biosynthesis
Organism: Saccharomyces cerevisiae S288C
10 reactions and 9 genes.
The model file names no subsystems; reactions are grouped by the subsystem or pathway that their identifiers have in BiGG, VMH, KEGG or MetaCyc, so a group may be only a fragment of its pathway.

- H2O + Nicotinamide adenine dinucleotide → AMP + 2 H+ + NMN in the peroxisome/glyoxysome. NAD diphosphatase  peroxisomal (EC 3.6.1.22, 3.6.1.9), encoded by NPY1.
- ATP + Nicotinamide adenine dinucleotide → ADP + H+ + Nicotinamide adenine dinucleotide phosphate in the mitochondria. NAD kinase  mitochondrial (EC 2.7.1.23), encoded by UTR1 or YEF1 or POS5.
- H2O + Nicotinamide adenine dinucleotide → ADPribose + H+ + Nicotinamide in the mitochondria. NAD nucleosidase  mitochondrial (EC 3.2.2.5, 3.2.2.6, 3.5.1.-), no gene assigned.
- H2O + Nicotinamide ⇌ Nicotinate + Ammonium in the mitochondria. Nicotinamidase  reversible  mitochondrial (EC 3.5.1.19), encoded by PNC1.
- H+ + Nicotinate + 5-Phospho-alpha-D-ribose 1-diphosphate → Nicotinate D-ribonucleotide + Diphosphate in the mitochondria. NAPRTase  mitochondrial (EC 2.4.2.11), encoded by NPT1.
- H2O + Nicotinamide adenine dinucleotide phosphate → Nicotinamide adenine dinucleotide + Phosphate in the mitochondria. NADP phosphatase (EC 3.1.3.-, 3.1.3.1, 3.1.3.2), no gene assigned.
- ATP + Deamino-NAD+ + Ammonium → AMP + H+ + Nicotinamide adenine dinucleotide + Diphosphate in the nucleus. NAD synthase  nh3   nuclear (EC 6.3.1.5, 6.3.5.1), encoded by QNS1.
- 2 H+ + 5-Phospho-alpha-D-ribose 1-diphosphate + Quinolinate → CO2 + Nicotinate D-ribonucleotide + Diphosphate in the mitochondria. Nicotinate nucleotide diphosphorylase  carboxylating   mitochondrial (EC 2.4.2.19), encoded by BNA6.
- Adenosine + Phosphate ⇌ Adenine + Alpha-D-Ribose 1-phosphate in the mitochondria. Purine nucleoside phosphorylase  Adenosine   mitochondrial (EC 2.4.2.1), encoded by PNP1.
- Guanosine + Phosphate ⇌ Guanine + Alpha-D-Ribose 1-phosphate in the mitochondria. Purine nucleoside phosphorylase  Guanosine   mitochondrial (EC 2.4.2.1, 2.4.2.15), encoded by PNP1.